iJL208 with inactive CHTNDAe (jclachance/iJL208): genome-scale metabolic model of an organism or community that the file does not name
File iJL208_2019_12_03_11:44:53-checkpoint.json in the GitHub repository jclachance/iJL208.

The model has 368 reactions, 348 metabolites and 201 genes. Metabolites by compartment: cytosol 263, extracellular space 85.

Subsystems (reactions, genes):
- Extracellular exchange: 81, 0
- Transport: 64, 42
- Nucleotide Salvage Pathway: 62, 31
- tRNA Charging: 22, 26
- Amino acid salvage: 17, 7
- Cofactor and Prosthetic Group Biosynthesis: 16, 14
- Membrane Lipid Metabolism: 15, 13
- Inorganic Ion Transport and Metabolism: 14, 11
- Reactions with no subsystem: 13, 9
- Glycolysis/Gluconeogenesis: 12, 15
- Alternate Carbon Metabolism: 11, 13
- Cell Enveloppe Biosynthesis: 10, 4
- Glycerophospholipid Metabolism: 5, 4
- Folate Metabolism: 5, 3
- Pentose Phosphate Pathway: 5, 5
- Exchange and demand reactions: 4, 0
- Pyruvate Metabolism: 3, 3
- Intracellular demand: 3, 0
- Oxydoreduction balance: 3, 2
- Biomass and maintenance functions: 1, 0
- Energy Metabolism: 1, 8
- Sulfur Metabolism: 1, 1

Biomass reaction Biomass objective function: 0.501149 L-Alanyl-tRNA(Ala) + 0.10969 L-Arginyl-tRNA(Arg) + 0.237151 L-Asparaginyl-tRNA(Asn) + 0.215942 L-Aspartyl-tRNA(Asp) + 0.264309 ATP + 0.100758 CTP + 0.0225456 L-Cysteinyl-tRNA(Cys) + 0.0181164 dATP + 0.00726675 dCTP + 0.00638056 dGTP + 0.018655 dTTP + 0.286069 L-Glutamyl-tRNA(Glu) + 0.524201 Glycyl-tRNA(Gly) + 0.116568 GTP + 0.0462917 L-Histidyl-tRNA(His) + 0.349182 L-Isoleucyl-tRNA(Ile) + 0.33252 L-Leucyl-tRNA(Leu) + 0.373455 L-Lysine-tRNA (Lys) + 0.0884883 L-Methionyl-tRNA (Met) + 0.11983 L-Phenylalanyl-tRNA(Phe) + 0.137718 L-Prolyl-tRNA(Pro) + 0.303266 L-Seryl-tRNA(Ser) + 0.266496 L-Threonyl-tRNA(Thr) + 0.0167442 L-Tryptophanyl-tRNA(Trp) + 0.0821225 L-Tyrosyl-tRNA(Tyr) + 0.211314 UTP + 0.331687 L-Valyl-tRNA(Val) => 0.692949 Diphosphate + 0.501149 tRNA(Ala) + 0.10969 tRNA(Arg) + 0.237151 tRNA(Asn) + 0.215942 tRNA(Asp) + 0.0225456 tRNA(Cys) + 0.286069 tRNA (Glu) + 0.524201 tRNA(Gly) + 0.0462917 tRNA(His) + 0.349182 tRNA(Ile) + 0.33252 tRNA(Leu) + 0.373455 tRNA(Lys) + 0.0884883 tRNA(Met) + 0.11983 tRNA(Phe) + 0.137718 tRNA(Pro) + 0.303266 tRNA(Ser) + 0.266496 tRNA(Thr) + 0.0167442 tRNA(Trp) + 0.0821225 tRNA(Tyr) + 0.331687 tRNA(Val)

Biomass reaction Biomass objective function: 0.501149 L-Alanyl-tRNA(Ala) + 0.10969 L-Arginyl-tRNA(Arg) + 0.237151 L-Asparaginyl-tRNA(Asn) + 0.215942 L-Aspartyl-tRNA(Asp) + 5.26431 ATP + 0.022683 Calcium + 0.0256421 Chloride + 0.0154258 Co2+ + 0.100758 CTP + 0.0225456 L-Cysteinyl-tRNA(Cys) + 0.0181164 dATP + 0.00726675 dCTP + 0.00638056 dGTP + 0.018655 dTTP + 0.286069 L-Glutamyl-tRNA(Glu) + 0.524201 Glycyl-tRNA(Gly) + 0.116568 GTP + 5 H2O + 0.0462917 L-Histidyl-tRNA(His) + 0.349182 L-Isoleucyl-tRNA(Ile) + 0.0232514 potassium + 0.33252 L-Leucyl-tRNA(Leu) + 0.373455 L-Lysine-tRNA (Lys) + 0.0884883 L-Methionyl-tRNA (Met) + 0.0374035 magnesium + 0.0165476 Mn2+ + 0.00568403 Molybdate + 0.0395433 Sodium + 0.01 Nicotinamide adenine dinucleotide + 0.01 Nicotinamide adenine dinucleotide - reduced + 0.01 Nicotinamide adenine dinucleotide phosphate + 0.01 Nicotinamide adenine dinucleotide phosphate - reduced + 0.0503974 Ammonium + 0.0154888 Nickel + 0.11983 L-Phenylalanyl-tRNA(Phe) + 0.137718 L-Prolyl-tRNA(Pro) + 0.303266 L-Seryl-tRNA(Ser) + 0.266496 L-Threonyl-tRNA(Thr) + 0.0167442 L-Tryptophanyl-tRNA(Trp) + 0.0821225 L-Tyrosyl-tRNA(Tyr) + 0.211314 UTP + 0.331687 L-Valyl-tRNA(Val) + 0.0138986 Zinc => 5 ADP + 5 H+ + 5 Phosphate + 0.0504187 Diphosphate + 0.501149 tRNA(Ala) + 0.10969 tRNA(Arg) + 0.237151 tRNA(Asn) + 0.215942 tRNA(Asp) + 0.0225456 tRNA(Cys) + 0.286069 tRNA (Glu) + 0.524201 tRNA(Gly) + 0.0462917 tRNA(His) + 0.349182 tRNA(Ile) + 0.33252 tRNA(Leu) + 0.373455 tRNA(Lys) + 0.0884883 tRNA(Met) + 0.11983 tRNA(Phe) + 0.137718 tRNA(Pro) + 0.303266 tRNA(Ser) + 0.266496 tRNA(Thr) + 0.0167442 tRNA(Trp) + 0.0821225 tRNA(Tyr) + 0.331687 tRNA(Val)